SRR9220652.asm1 (Gibbons-Lab/2021_microbiome_course_data): NAD Metabolism
Organism: an organism or community that the file does not name
3 reactions and 3 genes.
The model file names no subsystems; reactions are grouped by the subsystem or pathway that their identifiers have in BiGG, VMH, KEGG or MetaCyc, so a group may be only a fragment of its pathway.

- ATP + Deamino-NAD+ + L-Glutamine + H2O → AMP + L-Glutamate + H+ + Nicotinamide adenine dinucleotide + Diphosphate in the cytosol. Nicotinate-mononucleotide adenylyltransferase (EC 6.3.5.1), encoded by k141_57_10.
- Phosphate + N Ribosylnicotinamide ⇌ H+ + Nicotinamide + Alpha-D-Ribose 1-phosphate in the cytosol. Purine nucleoside phosphorylase (EC 2.4.2.1), encoded by k141_21_14 or k141_21_15.
- H+ + Nicotinate + Alpha-D-Ribose 1-phosphate → Nicotinate D-ribonucleoside + Phosphate in the cytosol. Nucleotide phosphatase (EC 2.4.2.1), encoded by k141_21_15.